AGORA2 Streptococcus cristatus LRIIBV4: Histidine metabolism
Organism: Streptococcus cristatus LRIIBV4
4 reactions and 4 genes.

reaction | equation | compartment | EC | gene rule | PMID
HISD: Histidase | L-histidine → Ammonium + Urocanate | cytosol | 4.3.1.3 | ADF95_RS00465 | -
URCN: Urocanase | Water + Urocanate → 4-Imidazolone-5-propanoate | cytosol | 4.2.1.49 | ADF95_RS00435 | -
IZPN: Imidazolonepropionase | 4-Imidazolone-5-propanoate + Water → N-Formimidoyl-L-glutamate + proton | cytosol | 3.5.2.7 | ADF95_RS00430 | -
FGLU: formimidoylglutamase | N-Formimidoyl-L-glutamate + Water + proton → Formamide + L-glutamate | cytosol | 3.5.3.8 | ADF95_RS00470 | -

Genes: ADF95_RS00470, ADF95_RS00465, ADF95_RS00430, ADF95_RS00435